One subsystem of 1167 (emmaatlls/git_repository_emma), a genome-scale metabolic model of an organism or community that the file does not name: 6 reactions and 6 genes.
The model file names no subsystems; reactions are grouped by the subsystem or pathway that their identifiers have in BiGG, VMH, KEGG or MetaCyc, so a group may be only a fragment of its pathway.

1. Galactose-6-phosphate isomerase
   D-Galactose 6-phosphate <=> D-Tagatose 6-phosphate  (cytosol)
   Genes: BDLOJB_02510

2. CT6PT
   CTP + D-Tagatose 6-phosphate => CDP + H+ + D-Tagatose 1,6-biphosphate  (cytosol)
   Genes: BDLOJB_00784

3. UT6PT
   D-Tagatose 6-phosphate + UTP => H+ + D-Tagatose 1,6-biphosphate + UDP  (cytosol)
   Genes: BDLOJB_00784

4. Aldose 1-epimerase (galactose), EC 5.1.3.3
   Beta D-Galactose => D-Galactose  (cytosol)
   Genes: BDLOJB_02616 or BDLOJB_04445

5. Galactose 1 phosphate uridylyltransferase, EC 2.7.7.10, 2.7.7.64
   Alpha-D-Galactose 1-phosphate + H+ + UTP <=> Diphosphate + UDPgalactose  (cytosol)
   Genes: BDLOJB_02600

6. Raffinose galactohydrolase, EC 3.2.1.22
   H2O + Raffinose => D-Galactose + Sucrose  (cytosol)
   Genes: BDLOJB_01589

Genes: BDLOJB_00784, BDLOJB_02510, BDLOJB_02616, BDLOJB_04445, BDLOJB_02600, BDLOJB_01589

Subsystem: Galactose metabolism